One subsystem of iYL1228 strain model KP12796, a genome-scale metabolic model of Klebsiella pneumoniae strain KP12796: 146 reactions and 132 genes.

1. Acyl-carrier protein synthase, EC 2.7.8.7
   Apoprotein + CoA -> Acyl carrier protein + H+ + Adenosine 3',5'-bisphosphate  (cytosol)
   Genes: acpS

2. 4-amino-4-deoxychorismate synthase, EC 2.6.1.85
   Chorismate + L-Glutamine -> 4-amino-4-deoxychorismate + L-Glutamate  (cytosol)
   Genes: pabB and pabA

3. 4-aminobenzoate synthase, EC 4.1.3.38
   4-amino-4-deoxychorismate -> 4-Aminobenzoate + H+ + Pyruvate  (cytosol)
   Genes: pabC

4. 1-deoxy-D-xylulose 5-phosphate synthase, EC 2.2.1.7
   Glyceraldehyde 3-phosphate + H+ + Pyruvate -> CO2 + 1-deoxy-D-xylulose 5-phosphate  (cytosol)
   Genes: dxs

5. 1-deoxy-D-xylulose reductoisomerase, EC 1.1.1.267
   1-deoxy-D-xylulose 5-phosphate + H+ + NADPH -> 2-C-methyl-D-erythritol 4-phosphate + NADP+  (cytosol)
   Genes: ispC

6. 2-C-methyl-D-erythritol 4-phosphate cytidylyltransferase, EC 2.7.7.60
   2-C-methyl-D-erythritol 4-phosphate + CTP C9H12N3O14P3 + H+ -> 4-(cytidine 5'-diphospho)-2-C-methyl-D-erythritol + Diphosphate  (cytosol)
   Genes: ispD

7. 4-(cytidine 5'-diphospho)-2-C-methyl-D-erythritol kinase, EC 2.7.1.148
   4-(cytidine 5'-diphospho)-2-C-methyl-D-erythritol + ATP C10H12N5O13P3 -> 2-phospho-4-(cytidine 5'-diphospho)-2-C-methyl-D-erythritol + ADP C10H12N5O10P2 + H+  (cytosol)
   Genes: ispE

8. 2-C-methyl-D-erythritol 2,4-cyclodiphosphate synthase, EC 4.6.1.12
   2-phospho-4-(cytidine 5'-diphospho)-2-C-methyl-D-erythritol -> 2-C-methyl-D-erythritol 2,4-cyclodiphosphate + CMP C9H12N3O8P  (cytosol)
   Genes: ispF

9. 2C-methyl-D-erythritol 2,4 cyclodiphosphate dehydratase
   2-C-methyl-D-erythritol 2,4-cyclodiphosphate + NADH -> 1-hydroxy-2-methyl-2-(E)-butenyl 4-diphosphate + H2O + NAD+  (cytosol)
   Genes: ispG

10. 1-hydroxy-2-methyl-2-(E)-butenyl 4-diphosphate reductase (dmpp), EC 1.17.1.2
   1-hydroxy-2-methyl-2-(E)-butenyl 4-diphosphate + H+ + NADH -> Dimethylallyl diphosphate + H2O + NAD+  (cytosol)
   Genes: ispH

11. Dimethylallyltranstransferase, EC 2.5.1.1
   Dimethylallyl diphosphate + Isopentenyl diphosphate -> Geranyl diphosphate + Diphosphate  (cytosol)
   Genes: ispA

12. Geranyltranstransferase, EC 2.5.1.10
   Geranyl diphosphate + Isopentenyl diphosphate -> Farnesyl diphosphate + Diphosphate  (cytosol)
   Genes: ispA

13. Heme O synthase, EC 2.5.1.-
   Farnesyl diphosphate + H2O + Protoheme C34H30FeN4O4 -> Heme O C49H56FeN4O5 + Diphosphate  (cytosol)
   Genes: cyoE

14. Octaprenyl pyrophosphate synthase, EC 2.5.1.90
   Farnesyl diphosphate + 5 Isopentenyl diphosphate -> All-trans-Octaprenyl diphosphate + 5 Diphosphate  (cytosol)
   Genes: ispB

15. 1,4-dihydroxy-2-naphthoate octaprenyltransferase, EC 2.5.1.74
   1,4-Dihydroxy-2-naphthoate + H+ + All-trans-Octaprenyl diphosphate -> 2-Demethylmenaquinol 8 + CO2 + Diphosphate  (cytosol)
   Genes: menA

16. S-adenosylmethione:2-demthylmenaquinole methyltransferase (menaquinone 8), EC 2.1.1.163
   2-Demethylmenaquinol 8 + S-Adenosyl-L-methionine -> S-Adenosyl-L-homocysteine + H+ + Menaquinol 8  (cytosol)
   Genes: ubiE

17. Hydroxybenzoate octaprenyltransferase, EC 2.5.1.39
   4-Hydroxybenzoate + All-trans-Octaprenyl diphosphate -> 3-Octaprenyl-4-hydroxybenzoate + Diphosphate  (cytosol)
   Genes: ubiA

18. Octaprenyl-hydroxybenzoate decarboxylase, EC 4.1.1.98
   3-Octaprenyl-4-hydroxybenzoate + H+ -> 2-Octaprenylphenol + CO2  (cytosol)
   Genes: ubiD

19. 2-Octaprenylphenol hydroxylase
   2-Octaprenylphenol + 0.5 O2 -> 2-Octaprenyl-6-hydroxyphenol  (cytosol)
   Genes: ubiB

20. 2-octaprenyl-6-hydroxyphenol methylase, EC 2.1.1.222
   2-Octaprenyl-6-hydroxyphenol + S-Adenosyl-L-methionine -> 2-Octaprenyl-6-methoxyphenol + S-Adenosyl-L-homocysteine + H+  (cytosol)
   Genes: ubiG

21. 2-octaprenyl-6-methoxyphenol hydroxylase
   2-Octaprenyl-6-methoxyphenol + 0.5 O2 -> 2-Octaprenyl-6-methoxy-1,4-benzoquinol  (cytosol)
   Genes: ubiH

22. 2-Octaprenyl-6-methoxy-benzoquinol methylase, EC 2.1.1.201
   2-Octaprenyl-6-methoxy-1,4-benzoquinol + S-Adenosyl-L-methionine -> 2-Octaprenyl-3-methyl-6-methoxy- 1,4-benzoquinol + S-Adenosyl-L-homocysteine + H+  (cytosol)
   Genes: ubiE

23. 2-Octaprenyl-3-methyl-6-methoxy-1,4-benzoquinol hydroxylase
   2-Octaprenyl-3-methyl-6-methoxy- 1,4-benzoquinol + 0.5 O2 -> 2-Octaprenyl-3-methyl-5-hydroxy-6-methoxy-1,4-benzoquinol  (cytosol)
   Genes: ubiF

24. 3-Dimethylubiquinonol 3-methyltransferase, EC 2.1.1.64
   2-Octaprenyl-3-methyl-5-hydroxy-6-methoxy-1,4-benzoquinol + S-Adenosyl-L-methionine -> S-Adenosyl-L-homocysteine + H+ + Ubiquinol-8  (cytosol)
   Genes: ubiG

25. Undecaprenyl diphosphate synthase, EC 2.5.1, 2.5.1.31, 2.5.1.
   Farnesyl diphosphate + 8 Isopentenyl diphosphate -> 8 Diphosphate + Undecaprenyl diphosphate  (cytosol)
   Genes: uppS

26. Isopentenyl-diphosphate D-isomerase, EC 5.3.3.2
   Isopentenyl diphosphate <-> Dimethylallyl diphosphate  (cytosol)
   Genes: idi

27. 1-hydroxy-2-methyl-2-(E)-butenyl 4-diphosphate reductase (ipdp), EC 1.17.1.2
   1-hydroxy-2-methyl-2-(E)-butenyl 4-diphosphate + H+ + NADH -> H2O + Isopentenyl diphosphate + NAD+  (cytosol)
   Genes: ispH

28. Pyridoxine 5'-phosphate synthase
   1-deoxy-D-xylulose 5-phosphate + NAD+ + O-Phospho-4-hydroxy-L-threonine -> CO2 + 2 H2O + H+ + NADH + Pyridoxine 5'-phosphate + Phosphate  (cytosol)
   Genes: pdxJ and pdxA

29. Pyridoxine 5'-phosphate oxidase, EC 1.4.3.5
   O2 + Pyridoxine 5'-phosphate -> Hydrogen peroxide + Pyridoxal 5'-phosphate  (cytosol)
   Genes: pdxH

30. D-alanine transaminase
   D-Alanine + Pyridoxal 5'-phosphate -> Pyridoxamine 5'-phosphate + Pyruvate  (cytosol)
   Genes: ltaE and glyA

31. Hypothetical enyme, EC 3.1.3.74
   H2O + Pyridoxamine 5'-phosphate -> Phosphate + Pyridoxamine  (cytosol)

32. Pyridoxamine kinase, EC 2.7.1.35
   ATP C10H12N5O13P3 + Pyridoxamine -> ADP C10H12N5O10P2 + H+ + Pyridoxamine 5'-phosphate  (cytosol)
   Genes: pdxK

33. Pyridoxamine 5'-phosphate oxidase, EC 1.4.3.5
   H2O + O2 + Pyridoxamine 5'-phosphate -> Hydrogen peroxide + Ammonium + Pyridoxal 5'-phosphate  (cytosol)
   Genes: pdxH

34. Alanine transaminase
   L-Alanine + Pyridoxal 5'-phosphate -> Pyridoxamine 5'-phosphate + Pyruvate  (cytosol)
   Genes: ltaE and glyA

35. Pyridoxal 5-phosphate phosphatase, EC 3.1.3.74
   H2O + Pyridoxal 5'-phosphate -> Phosphate + Pyridoxal  (cytosol)

36. Pyridoxal kinase, EC 2.7.1.35
   ATP C10H12N5O13P3 + Pyridoxal -> ADP C10H12N5O10P2 + H+ + Pyridoxal 5'-phosphate  (cytosol)
   Genes: pdxK or pdxY

37. Pyridoxine 5-phosphate phosphatase, EC 3.1.3.74
   H2O + Pyridoxine 5'-phosphate -> Phosphate + Pyridoxine  (cytosol)

38. Pyridoxine kinase, EC 2.7.1.35
   ATP C10H12N5O13P3 + Pyridoxine -> ADP C10H12N5O10P2 + H+ + Pyridoxine 5'-phosphate  (cytosol)
   Genes: pdxK

39. Thiazole phosphate synthesis
   ATP C10H12N5O13P3 + L-Cysteine + 1-deoxy-D-xylulose 5-phosphate + L-Tyrosine -> 4-Hydroxy-benzyl alcohol + 4-Methyl-5-(2-phosphoethyl)-thiazole + L-Alanine + AMP C10H12N5O7P + CO2 + H2O + H+ + Diphosphate  (cytosol)
   Genes: thiL or (thiI and iscS and thiS and thiH and thiF and thiG)

40. Thiamine-phosphate diphosphorylase, EC 2.5.1.3
   2-Methyl-4-amino-5-hydroxymethylpyrimidine diphosphate + 4-Methyl-5-(2-phosphoethyl)-thiazole + H+ -> Diphosphate + Thiamin monophosphate  (cytosol)
   Genes: thiE

41. Thiamine-phosphate kinase, EC 2.7.4.16
   ATP C10H12N5O13P3 + Thiamin monophosphate -> ADP C10H12N5O10P2 + Thiamine diphosphate  (cytosol)
   Genes: thiL or thiI

42. 2-oxoglutarate decarboxylase, EC 4.1.1.71
   2-Oxoglutarate + H+ + Thiamine diphosphate -> CO2 + Succinate semialdehyde-thiamin diphosphate anion  (cytosol)
   Genes: menD

43. 2-succinyl-6-hydroxy-2,4-cyclohexadiene 1-carboxylate synthase
   Isochorismate + Succinate semialdehyde-thiamin diphosphate anion -> 2-Succinyl-6-hydroxy-2,4-cyclohexadiene-1-carboxylate + Pyruvate + Thiamine diphosphate  (cytosol)
   Genes: menD

44. O-succinylbenzoate-CoA synthase, EC 4.2.1.113
   2-Succinyl-6-hydroxy-2,4-cyclohexadiene-1-carboxylate -> H2O + O-Succinylbenzoate  (cytosol)
   Genes: menC

45. O-succinylbenzoate-CoA ligase, EC 6.2.1.26
   ATP C10H12N5O13P3 + CoA + O-Succinylbenzoate -> AMP C10H12N5O7P + Diphosphate + O-Succinylbenzoyl-CoA  (cytosol)
   Genes: menE

46. Naphthoate synthase, EC 4.1.3.36
   O-Succinylbenzoyl-CoA -> CoA + 1,4-Dihydroxy-2-naphthoate  (cytosol)
   Genes: menB

47. Thiamin pyrophosphatase, EC 3.6.1, 3.6.1.-, 3.6.1.15
   H2O + Thiamine diphosphate -> H+ + Phosphate + Thiamin monophosphate  (cytosol)
   Genes: ymfB

48. 8-amino-7-oxononanoate synthase, EC 2.3.1.47
   L-Alanine + H+ + Pimeloyl-CoA <-> 8-Amino-7-oxononanoate + CO2 + CoA  (cytosol)
   Genes: bioF

49. Adenosylmethionine-8-amino-7-oxononanoate transaminase, EC 2.6.1.62
   8-Amino-7-oxononanoate + S-Adenosyl-L-methionine <-> S-Adenosyl-4-methylthio-2-oxobutanoate + 7,8-Diaminononanoate  (cytosol)
   Genes: bioA

50. Dethiobiotin synthase, EC 6.3.3.3
   ATP C10H12N5O13P3 + CO2 + 7,8-Diaminononanoate -> ADP C10H12N5O10P2 + Dethiobiotin + 3 H+ + Phosphate  (cytosol)
   Genes: bioD

51. Biotin synthase, EC 2.8.1.6
   S-Adenosyl-L-methionine + Dethiobiotin + Sulfur -> Biotin + 5'-Deoxyadenosine + H+ + L-Methionine  (cytosol)
   Genes: bioB

52. 5'-deoxyadenosine nuclosidase
   5'-Deoxyadenosine + H2O -> 5'-deoxyribose + Adenine  (cytosol)
   Genes: pfs

53. Dihydrofolate synthase, EC 6.3.2.12, 6.3.2.17
   ATP C10H12N5O13P3 + Dihydropteroate + L-Glutamate -> ADP C10H12N5O10P2 + 7,8-Dihydrofolate + H+ + Phosphate  (cytosol)
   Genes: folC

54. Dihydrofolate reductase, EC 1.5.1.3
   7,8-Dihydrofolate + H+ + NADPH <-> NADP+ + 5,6,7,8-Tetrahydrofolate  (cytosol)
   Genes: folA or ydgB

55. Gamma-glutamylcysteine synthetase, EC 6.3.2.2
   ATP C10H12N5O13P3 + L-Cysteine + L-Glutamate -> ADP C10H12N5O10P2 + Gamma-L-Glutamyl-L-cysteine + H+ + Phosphate  (cytosol)
   Genes: gshA

56. Glutathione synthetase, EC 6.3.2.3
   ATP C10H12N5O13P3 + Gamma-L-Glutamyl-L-cysteine + Glycine -> ADP C10H12N5O10P2 + Reduced glutathione + H+ + Phosphate  (cytosol)
   Genes: gshB

57. Glutathione oxidoreductase, EC 1.8.1.7
   Oxidized glutathione + H+ + NADPH <-> 2 Reduced glutathione + NADP+  (cytosol)
   Genes: gor

58. Glutamyl-tRNA synthetase, EC 6.1.1, 6.1.1.17, 6.1.1.24
   ATP C10H12N5O13P3 + L-Glutamate + TRNA (Glu) -> AMP C10H12N5O7P + L-Glutamyl-tRNA(Glu) + Diphosphate  (cytosol)
   Genes: gltX

59. Glutamyl-tRNA reductase, EC 1.2.1.70
   L-Glutamyl-tRNA(Glu) + H+ + NADPH -> L-Glutamate 1-semialdehyde + NADP+ + TRNA (Glu)  (cytosol)
   Genes: hemA

60. Glutamate-1-semialdehyde aminotransferase, EC 5.4.3.8
   L-Glutamate 1-semialdehyde <-> 5-Amino-4-oxopentanoate  (cytosol)
   Genes: hemL

61. O-Phospho-4-hydroxy-L-threonine:2-oxoglutarate aminotransferase, EC 2.6.1.52
   L-Glutamate + 2-Oxo-3-hydroxy-4-phosphobutanoate <-> 2-Oxoglutarate + O-Phospho-4-hydroxy-L-threonine  (cytosol)
   Genes: serC

62. 4-Hydroxy-L-threonine synthase, EC 4.2.3, 4.2.3.1
   H2O + O-Phospho-4-hydroxy-L-threonine -> 4-Hydroxy-L-threonine + Phosphate  (cytosol)
   Genes: thrC

63. 4-amino-2-methyl-5-phosphomethylpyrimidine synthetase
   5-amino-1-(5-phospho-D-ribosyl)imidazole + H2O + NAD+ -> 4-Amino-2-methyl-5-phosphomethylpyrimidine + 2 Formate + 3 H+ + NADH  (cytosol)
   Genes: thiC

64. Phosphomethylpyrimidine kinase, EC 2.7.4.7
   4-Amino-2-methyl-5-phosphomethylpyrimidine + ATP C10H12N5O13P3 -> 2-Methyl-4-amino-5-hydroxymethylpyrimidine diphosphate + ADP C10H12N5O10P2  (cytosol)
   Genes: thiD

65. 2-Methyl-4-amino-5-hydroxymethylpyrimidine diphosphatase
   2-Methyl-4-amino-5-hydroxymethylpyrimidine diphosphate + H2O -> 4-Amino-2-methyl-5-phosphomethylpyrimidine + H+ + Phosphate  (cytosol)
   Genes: cof or ymfB

66. Aspartate 1-decarboxylase, EC 4.1.1.11, 4.1.1.15
   L-Aspartate + H+ -> Beta-Alanine + CO2  (cytosol)
   Genes: panD

67. Pantothenate synthase, EC 6.3.2.1
   Beta-Alanine + ATP C10H12N5O13P3 + (R)-Pantoate -> AMP C10H12N5O7P + H+ + (R)-Pantothenate + Diphosphate  (cytosol)
   Genes: panC

68. Pantothenate kinase, EC 2.7.1.33
   ATP C10H12N5O13P3 + (R)-Pantothenate -> D-4'-Phosphopantothenate + ADP C10H12N5O10P2 + H+  (cytosol)
   Genes: coaA

69. Phosphopantothenate-cysteine ligase, EC 6.3.2.5
   D-4'-Phosphopantothenate + CTP C9H12N3O14P3 + L-Cysteine -> N-((R)-4-Phosphopantothenoyl)-L-cysteine + CMP C9H12N3O8P + H+ + Diphosphate  (cytosol)
   Genes: dfp

70. Phosphopantothenoylcysteine decarboxylase, EC 4.1.1.36
   N-((R)-4-Phosphopantothenoyl)-L-cysteine + H+ -> CO2 + Pantetheine 4'-phosphate  (cytosol)
   Genes: dfp

71. Pantetheine-phosphate adenylyltransferase, EC 2.7.7.3
   ATP C10H12N5O13P3 + H+ + Pantetheine 4'-phosphate -> Dephospho-CoA + Diphosphate  (cytosol)
   Genes: coaD

72. Dephospho-CoA kinase, EC 2.7.1.24
   ATP C10H12N5O13P3 + Dephospho-CoA -> ADP C10H12N5O10P2 + CoA + H+  (cytosol)
   Genes: coaE

73. L-aspartate oxidase
   L-Aspartate + Ubiquinone-8 -> H+ + Iminoaspartate + Ubiquinol-8  (cytosol)
   Genes: nadB

74. Quinolinate synthase, EC 2.5.1.72
   Dihydroxyacetone phosphate + Iminoaspartate -> 2 H2O + Phosphate + Quinolinate  (cytosol)
   Genes: nadA

75. Nicotinate-nucleotide diphosphorylase (carboxylating), EC 2.4.2.19
   2 H+ + 5-Phospho-alpha-D-ribose 1-diphosphate + Quinolinate -> CO2 + Nicotinate D-ribonucleotide + Diphosphate  (cytosol)
   Genes: nadC

76. Nicotinate-nucleotide dimethylbenzimidazole phosphoribosyltransferase, EC 2.4.2.21
   5,6-Dimethylbenzimidazole + Nicotinate D-ribonucleotide -> N1-(5-Phospho-alpha-D-ribosyl)-5,6-dimethylbenzimidazole + H+ + Nicotinate  (cytosol)
   Genes: cobT or cobT

77. Alpha-ribazole 5-phosphate phosphatase, EC 3.1.3.73
   N1-(5-Phospho-alpha-D-ribosyl)-5,6-dimethylbenzimidazole + H2O -> Phosphate + N1-(alpha-D-ribosyl)-5,6-dimethylbenzimidazole  (cytosol)
   Genes: phpB

78. Adenosylcobalamin 5'-phosphate synthase, EC 2.7.8.26
   Adenosine-GDP-cobinamide + N1-(alpha-D-ribosyl)-5,6-dimethylbenzimidazole -> Adenosylcobalamin + GMP C10H12N5O8P + H+  (cytosol)
   Genes: cobS

79. Cob(I)alamin adenosyltransferase, EC 2.5.1.17
   ATP C10H12N5O13P3 + Cob(I)alamin + H+ <-> Adenosylcobalamin + Inorganic triphosphate  (cytosol)
   Genes: btuR

80. Cobinamide adenyltransferase, EC 2.5.1.17
   ATP C10H12N5O13P3 + Cobinamide + H+ <-> Adenosyl cobinamide + Inorganic triphosphate  (cytosol)
   Genes: btuR

81. Adenosyl cobinamide kinase, EC 2.7.1.156
   Adenosyl cobinamide + ATP C10H12N5O13P3 -> Adenosyl cobinamide phosphate + ADP C10H12N5O10P2 + H+  (cytosol)
   Genes: cobU

82. Adenosyl cobinamide phosphate guanyltransferase, EC 2.7.7.62
   Adenosyl cobinamide phosphate + GTP C10H12N5O14P3 + H+ -> Adenosine-GDP-cobinamide + Diphosphate  (cytosol)
   Genes: cobU

83. Nicotinic acid mononucleotide pyrophosphorylase, EC 6.3.4.21
   ATP C10H12N5O13P3 + H2O + Nicotinate + 5-Phospho-alpha-D-ribose 1-diphosphate -> ADP C10H12N5O10P2 + Nicotinate D-ribonucleotide + Phosphate + Diphosphate  (cytosol)
   Genes: pncB

84. L-aspartate oxidase
   L-Aspartate + Menaquinone 8 -> H+ + Iminoaspartate + Menaquinol 8  (cytosol)
   Genes: nadB

85. L-aspartate oxidase, EC 1.5.99
   L-Aspartate + Fumarate -> H+ + Iminoaspartate + Succinate  (cytosol)
   Genes: nadB

86. L-aspartate oxidase, EC 1.4.3.16
   L-Aspartate + O2 -> Hydrogen peroxide + H+ + Iminoaspartate  (cytosol)
   Genes: nadB

87. Biotin sulfoxide reductase
   D-biotin d-sulfoxide + H+ + NADH -> Biotin + H2O + NAD+  (cytosol)
   Genes: bisC

88. Biotin sulfoxide reductase, EC 1.-.-.-
   D-biotin d-sulfoxide + H+ + NADPH -> Biotin + H2O + NADP+  (cytosol)
   Genes: bisC

89. Chorismate pyruvate lyase, EC 4.1.3.40
   Chorismate -> 4-Hydroxybenzoate + Pyruvate  (cytosol)
   Genes: ubiC

90. 3,4-Dihydroxy-2-butanone-4-phosphate synthase, EC 4.1.99.12
   D-Ribulose 5-phosphate -> 3,4-dihydroxy-2-butanone 4-phosphate + Formate + H+  (cytosol)
   Genes: ribB

91. Riboflavin synthase, EC 2.5.1.78, 2.5.1.9
   4-(1-D-Ribitylamino)-5-aminouracil + 3,4-dihydroxy-2-butanone 4-phosphate -> 6,7-Dimethyl-8-(1-D-ribityl)lumazine + 2 H2O + Phosphate  (cytosol)
   Genes: ribC

92. Riboflavin synthase, EC 2.5.1.9
   2 6,7-Dimethyl-8-(1-D-ribityl)lumazine -> 4-(1-D-Ribitylamino)-5-aminouracil + Riboflavin C17H20N4O6  (cytosol)
   Genes: ribH

93. Flavin reductase, EC 1.5.1.30, 1.5.1.41
   H+ + NADPH + Riboflavin C17H20N4O6 -> NADP+ + Reduced riboflavin  (cytosol)
   Genes: fre or (cysJ and cysI)

94. Flavin reductase (NAD), EC 1.5.1.36, 1.5.1.41
   H+ + NADH + Riboflavin C17H20N4O6 -> NAD+ + Reduced riboflavin  (cytosol)
   Genes: fre

95. Riboflavin kinase, EC 2.7.1.26
   ATP C10H12N5O13P3 + Riboflavin C17H20N4O6 -> ADP C10H12N5O10P2 + FMN C17H19N4O9P + H+  (cytosol)
   Genes: ribF

96. FMN adenylyltransferase, EC 2.7.7.2
   ATP C10H12N5O13P3 + FMN C17H19N4O9P + H+ -> FAD + Diphosphate  (cytosol)
   Genes: ribF

97. FMN reductase, EC 1.5.1.-, 1.5.1.36, 1.5.1.39
   FMN C17H19N4O9P + H+ + NADH -> Reduced FMN + NAD+  (cytosol)
   Genes: fre or ssuE

98. FMN reductase, EC 1.5.1.-, 1.5.1.38, 1.5.1.39
   FMN C17H19N4O9P + H+ + NADPH -> Reduced FMN + NADP+  (cytosol)
   Genes: (cysJ and cysI) or ssuE or fre

99. 2,3-dihydroxybenzoylserine hydrolase
   2,3-dihydroxybenzoylserine + H2O -> 2,3-Dihydroxybenzoate + L-Serine  (cytosol)

100. 2,3-dihydro-2,3-dihydroxybenzoate dehydrogenase, EC 1.3.1.28
   2,3-Dihydro-2,3-dihydroxybenzoate + NAD+ <-> 2,3-Dihydroxybenzoate + H+ + NADH  (cytosol)
   Genes: entA

101. (L-seryl)adenylate synthase
   ATP C10H12N5O13P3 + H+ + L-Serine <-> Diphosphate + L-seryl-AMP  (cytosol)
   Genes: entF

102. Dihydroneopterin aldolase reversible, EC 4.1.2.25
   Dihydroneopterin -> 6-hydroxymethyl dihydropterin + Glycolaldehyde  (cytosol)
   Genes: ygiG

103. 6-hydroxymethyl-dihydropterin pyrophosphokinase, EC 2.7.6.3
   6-hydroxymethyl dihydropterin + ATP C10H12N5O13P3 -> 6-hydroxymethyl-dihydropterin pyrophosphate + AMP C10H12N5O7P + H+  (cytosol)
   Genes: folK

104. 1-Deoxy-D-xylulose kinase, EC 2.7.1
   ATP C10H12N5O13P3 + 1-deoxy-D-xylulose -> ADP C10H12N5O10P2 + 1-deoxy-D-xylulose 5-phosphate + H+  (cytosol)
   Genes: xylB

105. Erythrose 4-phosphate dehydrogenase, EC 1.2.1.72
   D-Erythrose 4-phosphate + H2O + NAD+ <-> 4-Phospho-D-erythronate + 2 H+ + NADH  (cytosol)
   Genes: epd

106. Erythronate 4-phosphate (4per) dehydrogenase, EC 1.1.1.290
   4-Phospho-D-erythronate + NAD+ <-> H+ + NADH + 2-Oxo-3-hydroxy-4-phosphobutanoate  (cytosol)
   Genes: pdxB

107. FAD reductase, EC 1.5.1.36, 1.5.1.37, 1.5.1.45
   FAD + H+ + NADH -> FADH2 + NAD+  (cytosol)
   Genes: fre

108. FAD reductase, EC 1.5.1.30, 1.5.1.45
   FAD + H+ + NADPH -> FADH2 + NADP+  (cytosol)
   Genes: cysJ and cysI

109. Formaldehyde dehydrogenase, EC 1.1.1, 1.1.1.284
   Hydroxymethylglutathione + NAD+ <-> S-Formylglutathione + H+ + NADH  (cytosol)
   Genes: KPN_01952

110. S-Formylglutathione hydralase, EC 3.1.2.12
   S-Formylglutathione + H2O -> Formate + Reduced glutathione + H+  (cytosol)
   Genes: yeiG

111. Fe(III) reduction
   FADH2 + 2 Iron (Fe3+) -> FAD + 2 Fe2+ + 2 H+  (cytosol)
   Genes: fre

112. Sirohydrochlorin ferrochelatase, EC 4.99.1.4
   Fe2+ + Sirohydrochlorin -> 3 H+ + Siroheme C42H36FeN4O16  (cytosol)
   Genes: cysG

113. GDP diphosphokinase, EC 2.7.6.5
   ATP C10H12N5O13P3 + GDP C10H12N5O11P2 -> AMP C10H12N5O7P + H+ + Guanosine 3',5'-bis(diphosphate)  (cytosol)
   Genes: spoT or relA

114. Guanosine-3',5'-bis(diphosphate) 3'-diphosphatase, EC 3.1.7.2
   H2O + Guanosine 3',5'-bis(diphosphate) -> GDP C10H12N5O11P2 + Diphosphate  (cytosol)
   Genes: spoT

115. Glutathione hydralase (periplasmic), EC 3.4.19, 3.4.19.13
   Reduced glutathione + H2O -> Cys Gly C5H10N2O3S + L-Glutamate  (periplasm)
   Genes: ggt

116. GTP cyclohydrolase I, EC 3.5.4.16
   GTP C10H12N5O14P3 + H2O -> 2-Amino-4-hydroxy-6-(erythro-1,2,3-trihydroxypropyl)dihydropteridine triphosphate + Formate + H+  (cytosol)
   Genes: folE

117. Dihydroneopterin triphosphate 2'-epimerase, EC 5.1.99.
   2-Amino-4-hydroxy-6-(erythro-1,2,3-trihydroxypropyl)dihydropteridine triphosphate <-> Dihydromonapterin-triphosphate  (cytosol)
   Genes: folX

118. Dihydroneopterin triphosphate pyrophosphatase, EC 3.6.1.67
   2-Amino-4-hydroxy-6-(erythro-1,2,3-trihydroxypropyl)dihydropteridine triphosphate + H2O -> Dihydroneopterin monophosphate + H+ + Diphosphate  (cytosol)
   Genes: ntpA or mutT

119. GTP cyclohydrolase II (25drapp), EC 3.5.4.25
   GTP C10H12N5O14P3 + 3 H2O -> 2,5-Diamino-6-(ribosylamino)-4-(3H)-pyrimidinone 5'-phosphate + Formate + 2 H+ + Diphosphate  (cytosol)
   Genes: ribA

120. Diaminohydroxyphosphoribosylaminopryrimidine deaminase (25drapp), EC 3.5.4.26
   2,5-Diamino-6-(ribosylamino)-4-(3H)-pyrimidinone 5'-phosphate + H2O + H+ -> 5-Amino-6-(5'-phosphoribosylamino)uracil + Ammonium  (cytosol)
   Genes: ribD

121. 5-amino-6-(5-phosphoribosylamino)uracil reductase, EC 1.1.1.193
   5-Amino-6-(5'-phosphoribosylamino)uracil + H+ + NADPH -> 5-Amino-6-(5'-phosphoribitylamino)uracil + NADP+  (cytosol)
   Genes: ribD

122. GTP diphosphokinase, EC 2.7.6.5
   ATP C10H12N5O13P3 + GTP C10H12N5O14P3 -> AMP C10H12N5O7P + Guanosine 3'-diphosphate 5'-triphosphate + H+  (cytosol)
   Genes: relA

123. Guanosine-5'-triphosphate,3'-diphosphate diphosphatase, EC 3.6.1.11, 3.6.1.40
   Guanosine 3'-diphosphate 5'-triphosphate + H2O -> H+ + Phosphate + Guanosine 3',5'-bis(diphosphate)  (cytosol)
   Genes: gppA

124. Hydroxyethylthiazole kinase, EC 2.7.1.50
   4-Methyl-5-(2-hydroxyethyl)-thiazole + ATP C10H12N5O13P3 -> 4-Methyl-5-(2-phosphoethyl)-thiazole + ADP C10H12N5O10P2 + H+  (cytosol)
   Genes: thiM

125. Hydroxymethylbilane synthase, EC 2.5.1.61, 4.3.1.8
   H2O + 4 Porphobilinogen -> Hydroxymethylbilane + 4 Ammonium  (cytosol)
   Genes: hemC

126. Uroporphyrinogen-III synthase, EC 4.2.1.75
   Hydroxymethylbilane -> H2O + Uroporphyrinogen III  (cytosol)
   Genes: hemD

127. Uroporphyrinogen methyltransferase, EC 2.1.1.107
   2 S-Adenosyl-L-methionine + Uroporphyrinogen III -> 2 S-Adenosyl-L-homocysteine + Dihydrosirohydrochlorin + H+  (cytosol)
   Genes: hemX or cysG

128. Sirohydrochlorin dehydrogenase (NAD), EC 1.3.1.76
   Dihydrosirohydrochlorin + NAD+ -> H+ + NADH + Sirohydrochlorin  (cytosol)
   Genes: cysG

129. Uroporphyrinogen decarboxylase (uroporphyrinogen III), EC 4.1.1.37
   4 H+ + Uroporphyrinogen III -> 4 CO2 + Coproporphyrinogen III  (cytosol)
   Genes: hemE

130. Coproporphyrinogen oxidase (O2 required), EC 1.3.3.3
   Coproporphyrinogen III + 2 H+ + O2 -> 2 CO2 + 2 H2O + Protoporphyrinogen IX  (cytosol)
   Genes: hemF

131. Protoporphyrinogen oxidase (aerobic), EC 1.3.3.4
   1.5 O2 + Protoporphyrinogen IX -> 3 H2O + Protoporphyrin  (cytosol)
   Genes: hemG

132. Protoporphyrinogen oxidase (anaerobic), EC 1.3.3.4
   3 Fumarate + Protoporphyrinogen IX -> Protoporphyrin + 3 Succinate  (cytosol)
   Genes: hemG

133. Oxygen Independent coproporphyrinogen-III oxidase, EC 1.3.98.3, 1.3.99.22
   2 S-Adenosyl-L-methionine + Coproporphyrinogen III -> 2 CO2 + 2 5'-Deoxyadenosine + 2 L-Methionine + Protoporphyrinogen IX  (cytosol)
   Genes: hemN or yggW

134. Hydroxymethylpyrimidine kinase (ATP), EC 2.7.1.49
   4-Amino-5-hydroxymethyl-2-methylpyrimidine + ATP C10H12N5O13P3 -> 4-Amino-2-methyl-5-phosphomethylpyrimidine + ADP C10H12N5O10P2 + H+  (cytosol)
   Genes: cysZ or thiD

135. Isochorismate synthase, EC 5.4.4.2
   Chorismate <-> Isochorismate  (cytosol)
   Genes: menF

136. Isochorismatase, EC 3.3.2.1
   H2O + Isochorismate -> 2,3-Dihydro-2,3-dihydroxybenzoate + Pyruvate  (cytosol)
   Genes: entB

137. Isochorismate synthase, EC 5.4.4.2
   Chorismate -> Isochorismate  (cytosol)
   Genes: entC

138. 3-methyl-2-oxobutanoate hydroxymethyltransferase, EC 2.1.2.11
   3-Methyl-2-oxobutanoate + H2O + 5,10-Methylenetetrahydrofolate -> 2-Dehydropantoate + 5,6,7,8-Tetrahydrofolate  (cytosol)
   Genes: panB

139. 2-dehydropantoate 2-reductase, EC 1.1.1.169
   2-Dehydropantoate + H+ + NADPH -> NADP+ + (R)-Pantoate  (cytosol)
   Genes: apbA or ilvC

140. NAD diphosphatase, EC 3.6.1.22, 3.6.1.9
   H2O + NAD+ -> AMP C10H12N5O7P + 2 H+ + NMN C11H14N2O8P  (cytosol)
   Genes: nudC or ligA

141. Nicotinamide-nucleotide adenylyltransferase, EC 2.7.7.1, 2.7.7.18
   ATP C10H12N5O13P3 + H+ + NMN C11H14N2O8P -> NAD+ + Diphosphate  (cytosol)
   Genes: nadD or nadR

142. NMN nucleosidase, EC 3.2.2.14
   H2O + NMN C11H14N2O8P -> H+ + Nicotinamide + Alpha-D-Ribose 5-phosphate  (cytosol)

143. Nicotinamidase, EC 3.5.1.19
   H2O + Nicotinamide -> Nicotinate + Ammonium  (cytosol)
   Genes: pncA

144. NAD kinase, EC 2.7.1.23
   ATP C10H12N5O13P3 + NAD+ -> ADP C10H12N5O10P2 + H+ + NADP+  (cytosol)
   Genes: ppnK

145. NAD synthase (nh3), EC 6.3.1.5, 6.3.5.1
   ATP C10H12N5O13P3 + Deamino-NAD+ + Ammonium -> AMP C10H12N5O7P + H+ + NAD+ + Diphosphate  (cytosol)
   Genes: nadE

146. Thiamine kinase, EC 2.7.1.89
   ATP C10H12N5O13P3 + Thiamin -> ADP C10H12N5O10P2 + H+ + Thiamin monophosphate  (cytosol)
   Genes: ycfN

Genes: cof, ymfB, thrC, pfs, cobU, acpS, pabC, pabB, pabA, cobS, ltaE, glyA, bioA, ubiE, thiC, bioF, ribD, panD, nadB, bisC, bioB, btuR, ispE, ubiC, hemF, hemN, yggW, ribB, bioD, entA, folA, ydgB, folC, menA, ygiG, folX, ispA, ispH, ubiG, ntpA, mutT, coaE, apbA, ilvC, ispC, dxs, xylB, epd, fre, cysJ, cysI, KPN_01952, ribF, ssuE, hemL, spoT, relA, gshA, hemA, gltX, gor, ggt, gshB, folE, ribA, gppA, ubiA, cyoE, thiM, hemC, cysZ, thiD, folK, menF, entC, entB, idi, ispG, ispF, ispD, panB, nudC, ligA, ppnK, nadE, pncB, nadD, nadR, pncA, cobT, nadC, menB, ispB, serC, ubiF, ubiH, ubiD, ubiB, menD, panC, pdxH, pdxJ, pdxA, pdxB, coaA, dfp, hemG, coaD, pdxK, pdxY, nadA, ribC, ribH, phpB, entF, yeiG, cysG, menE, menC, thiL, thiI, iscS, thiS, thiH, thiF, thiG, ycfN, thiE, uppS, hemX, hemD, hemE

Subsystem: Cofactor and Prosthetic Group Biosynthesis